Glyoxylate and dicarboxylate metabolism in Enterococcus faecalis R712
Subsystem of AGORA2 Enterococcus faecalis R712, a genome-scale metabolic model of Enterococcus faecalis R712, version 2.01. It holds 5 reactions and 7 genes.

reaction | equation | compartment | EC | gene rule | PMID
2H3OGL: 2-Hydroxy-3-oxoadipate glyoxylate-lyase (carboxylating) | 2-Hydroxy-3-oxoadipate + CO2 <-> 2-Oxoglutarate + glyoxylate + H+ | cytosol | - | HMPREF9377_RS16485 | -
GLXO1: Glyoxylate Oxidase | glyoxylate + H2O + NAD+ -> 2 H+ + NADH + oxalate(2-) | cytosol | - | WP_002361555.1 or WP_002357511.1 | -
PGLYCP: Phosphoglycolate Phosphatase | 2-phosphonatoglycolate(3-) + H2O -> glycolate + phosphate | cytosol | 3.1.3.18 | WP_002364868.1 or HMPREF9377_RS03930 | -
TRSAR: tartronate semialdehyde reductase irreversible | 2-Hydroxy-3-oxopropanoate + H+ + NADH -> D-glycerate + NAD+ | cytosol | - | (HMPREF9377_RS05485 or WP_002356274.1) or (HMPREF9377_RS05485 or WP_002356274.1) | -
TRSARry: tartronate semialdehyde reductase, NADP | 2-Hydroxy-3-oxopropanoate + H+ + NADPH <-> D-glycerate + NADP+ | cytosol | 1.1.1.60 | (WP_002356274.1 or HMPREF9377_RS05485) or (WP_002356274.1 or HMPREF9377_RS05485) | -

Genes: HMPREF9377_RS16485, WP_002361555.1, WP_002357511.1, WP_002364868.1, HMPREF9377_RS03930, HMPREF9377_RS05485, WP_002356274.1